Organism: Mus musculus
Category: Metabolite Pathway / Metabolic

Summary
A triglyceride (TG, triacylglycerol, TAG, or triacylglyceride) is an ester derived from glycerol and three fatty acids. Triglycerides are the main constituents of body fat in humans and other animals, as well as vegetable fat. They are also present in the blood to enable the bidirectional transference of adipose fat and blood glucose from the liver, and are a major component of human skin oils. (Wikipedia) De novo biosynthesis of triglycerides is also known as the phosphatidic acid pathway, and it is mainly associated with the liver and adipose tissue. All membrane-localized enzymes are coloured dark green in the image. First, dihydroxyacetone phosphate (or glycerone phosphate) from glycolysis is used by the cytosolic enzyme glycerol-3-phosphate dehydrogenase [NAD(+)] to synthesize sn-glycerol 3-phosphate. Second, the mitochondrial outer membrane enzyme glycerol-3-phosphate acyltransferase esterifies an acyl-group to the sn-1 position of sn-glycerol 3-phosphate to form 1-acyl-sn-glycerol 3-phosphate (lysophosphatidic acid or LPA). The next three steps are localized to the endoplasmic reticulum membrane. The enzyme 1-acyl-sn-glycerol-3-phosphate acyltransferase converts LPA into phosphatidic acid (1,2-diacyl-sn-glycerol 3-phosphate) by esterifying an acyl-group to the sn-2 position of the glycerol backbone. Next, magnesium-dependent phosphatidate phosphatase catalyzes the conversion of phosphatidic acid into diacylglycerol. Last, the enzyme diacylglycerol O-acyltransferase synthesizes triacylglycerol from diacylglycerol and a fatty acyl-CoA.

Reactions among these elements
1. Dihydroxyacetone phosphate + NADH => Glycerol 3-phosphate + NAD; enzyme: Glycerol-3-phosphate dehydrogenase [NAD(+)], cytoplasmic (Gpd1)
2. Tetradecanoyl-CoA  + Glycerol 3-phosphate => Coenzyme A + LysoPA(14:0/0:0); enzyme: Glycerol-3-phosphate acyltransferase (Gpam), glycerol-3-phosphate acyltransferase
3. LysoPA(14:0/0:0) + Eicosadienoyl-CoA => Coenzyme A + PA(14:0/20:2(11Z,14Z)); enzyme: 1-Acyl-sn-glycerol-3-phosphate acyltransferase (Agpat2)
4. PA(14:0/20:2(11Z,14Z)) + Water => DG(14:0/20:2(11Z,14Z)/0:0) + Phosphate; enzyme: Phosphatidate phosphatase (Lpin1)
5. DG(14:0/20:2(11Z,14Z)/0:0) + Pentadecanoyl-CoA => TG(14:0/20:2(11Z,14Z)/15:0) + Coenzyme A; enzyme: Diacylglycerol O-acyltransferase

Proteins
Glycerol-3-phosphate dehydrogenase [NAD(+)], cytoplasmic (Gpd1, P13707); Glycerol-3-phosphate dehydrogenase [NAD(+)], cytoplasmic (Gpd1, Q5DTS5); Glycerol-3-phosphate acyltransferase; 1-acyl-sn-glycerol-3-phosphate acyltransferase

Genes in the diagram
Gpam, Agpat1, Lpin1, Dgat1

Metabolites
Coenzyme A; DG(14:0/20:2(11Z,14Z)/0:0); Dihydroxyacetone phosphate; Eicosadienoyl-CoA; Glycerol 3-phosphate; Hydrogen Ion; LysoPA(14:0/0:0); NAD; NADH; PA(14:0/20:2(11Z,14Z)); Pentadecanoyl-CoA; Phosphate; Tetradecanoyl-CoA ; TG(14:0/20:2(11Z,14Z)/15:0); Water

References
PMID 3027100, PMID 3755721, PMID 3015943, PMID 1721057, PMID 16682971, PMID 16141072, PMID 9299423, PMID 14656967, PMID 15367102, PMID 11792863, PMID 11138012, PMID 9789033

Pathway: De Novo Triacylglycerol Biosynthesis TG(14:0/20:2(11Z,14Z)/15:0) (SMP0139924)